Cardiolipin Biosynthesis CL(15:0/16:0/17:0/17:0) (SMP0204684)

Organism: Homo sapiens
Category: Metabolite Pathway / Metabolic

Description
Cardiolipin (CL) is an important component of the inner mitochondrial membrane where it constitutes about 20% of the total lipid composition. It is essential for the optimal function of numerous enzymes that are involved in mitochondrial energy metabolism (Wikipedia). Cardiolipin biosynthesis occurs mainly in the mitochondria, but there also exists an alternative synthesis route for CDP-diacylglycerol that takes place in the endoplasmic reticulum. This second route may supplement this pathway. All membrane-localized enzymes are coloured dark green in the image. First, dihydroxyacetone phosphate (or glycerone phosphate) from glycolysis is used by the cytosolic enzyme glycerol-3-phosphate dehydrogenase [NAD(+)] to synthesize sn-glycerol 3-phosphate. Second, the mitochondrial outer membrane enzyme glycerol-3-phosphate acyltransferase esterifies an acyl-group to the sn-1 position of sn-glycerol 3-phosphate to form 1-acyl-sn-glycerol 3-phosphate (lysophosphatidic acid or LPA). Third, the enzyme 1-acyl-sn-glycerol-3-phosphate acyltransferase converts LPA into phosphatidic acid (PA or 1,2-diacyl-sn-glycerol 3-phosphate) by esterifying an acyl-group to the sn-2 position of the glycerol backbone. PA is then transferred to the inner mitochondrial membrane to continue cardiolipin synthesis. Fourth, magnesium-dependent phosphatidate cytidylyltransferase catalyzes the conversion of PA into CDP-diacylglycerol. Fifth, CDP-diacylglycerol--glycerol-3-phosphate 3-phosphatidyltransferase synthesizes phosphatidylglycerophosphate (PGP). Sixth, phosphatidylglycerophosphatase and protein-tyrosine phosphatase dephosphorylates PGP to form phosphatidylglycerol (PG). Last, cardiolipin synthase catalyzes the synthesis of cardiolipin by transferring a phosphatidyl group from a second CDP-diacylglycerol to PG. It requires a divalent metal cation cofactor.

References
PMID 16678169, PMID 21173190, PMID 22409430, PMID 16460752, PMID 24549054, PMID 7772607, PMID 14702039, PMID 17974005